A KEGG organism pathway
Organism: Actinoplanes sp. N902-109 (Prokaryotes > Bacteria > Actinomycetota > Actinoplanes)
Projected from a reference pathway through KEGG orthologs, so not all of it need apply to this organism.

Reaction sequence 1 (genes listed for only part of it)
Step 1: L-Glutamate => 4-Aminobutanoate. Reaction R00261. No gene is listed for this step.
Step 2: 4-Aminobutanoate <=> Succinate semialdehyde. 4-Aminobutanoate + 2-Oxoglutarate <=> Succinate semialdehyde + L-Glutamate (R01648, EC 2.6.1.19). Catalysed by 4-aminobutyrate aminotransferase: L083_5305; 4-aminobutyrate aminotransferase / (S)-3-amino-2-methylpropionate transaminase / 5-aminovalerate transaminase: gabT (L083_4210).
Step 3: Succinate semialdehyde => Succinate. Succinate semialdehyde + NAD+ + H2O <=> Succinate + NADH + H+ (R00713, EC 1.2.1.16). Catalysed by succinate-semialdehyde dehydrogenase / glutarate-semialdehyde dehydrogenase: gabD1 (L083_3607), L083_7144. Alternatively: Succinate semialdehyde + NADP+ + H2O <=> Succinate + NADPH + H+ (R00714, EC 1.2.1.16, 1.2.1.79). Catalysed by succinate-semialdehyde dehydrogenase / glutarate-semialdehyde dehydrogenase: gabD1, L083_7144.

Further reactions
- L-Glutamate <=> Ammonia + 2-Oxoglutarate. L-Glutamate + NAD+ + H2O <=> 2-Oxoglutarate + Ammonia + NADH + H+ (R00243, EC 1.4.1.2). Catalysed by glutamate dehydrogenase: L083_7026.
- L-Glutamate <=> Ammonia + 2-Oxoglutarate. L-Glutamate + NADP+ + H2O <=> 2-Oxoglutarate + Ammonia + NADPH + H+ (R00248, EC 1.4.1.13). Catalysed by glutamate synthase (NADPH) large chain: gltB (L083_2092); glutamate synthase (NADPH) small chain: gltD (L083_2094).
- L-Glutamine + 2-Oxoglutarate => L-Glutamate. 2 L-Glutamate + NADP+ <=> L-Glutamine + 2-Oxoglutarate + NADPH + H+ (R00114, EC 1.4.1.13). Catalysed by glutamate synthase (NADPH) large chain: gltB; glutamate synthase (NADPH) small chain: gltD.
- L-Glutamate => L-Glutamine. ATP + L-Glutamate + Ammonia <=> ADP + Orthophosphate + L-Glutamine (R00253, EC 6.3.1.2). Catalysed by glutamine synthetase: L083_1840, glnA (L083_1851), L083_6824.
- L-Glutamine => Ammonia + L-Glutamate. L-Glutamine + H2O <=> L-Glutamate + Ammonia (R00256, EC 3.5.1.2, 6.3.5.5). Catalysed by carbamoyl-phosphate synthase large subunit: carB (L083_5928); carbamoyl-phosphate synthase small subunit: carA (L083_5929); phosphoribosylformylglycinamidine synthase subunit PurQ / glutaminase: L083_0133.
- L-Glutamine => Carbamoyl phosphate. 2 ATP + L-Glutamine + HCO3- + H2O <=> 2 ADP + Orthophosphate + L-Glutamate + Carbamoyl phosphate (R00575, EC 6.3.5.5). Catalysed by carbamoyl-phosphate synthase large subunit: carB; carbamoyl-phosphate synthase small subunit: carA.
- L-Glutamine => D-Glucosamine 6-phosphate. L-Glutamine + D-Fructose 6-phosphate <=> L-Glutamate + D-Glucosamine 6-phosphate (R00768, EC 2.6.1.16). Catalysed by glutamine---fructose-6-phosphate transaminase (isomerizing): glmS (L083_0984), L083_7219.
- L-Glutamine => 5-Phosphoribosylamine. 5-Phosphoribosylamine + Diphosphate + L-Glutamate <=> L-Glutamine + 5-Phospho-alpha-D-ribose 1-diphosphate + H2O (R01072, EC 2.4.2.14). Catalysed by amidophosphoribosyltransferase: purF (L083_0138).
- (S)-1-Pyrroline-5-carboxylate <=> L-Glutamate. (S)-1-Pyrroline-5-carboxylate + NAD+ + 2 H2O <=> L-Glutamate + NADH + H+ (R00707, EC 1.2.1.88). Catalysed by 1-pyrroline-5-carboxylate dehydrogenase: L083_2276.
- (S)-1-Pyrroline-5-carboxylate <=> L-Glutamate. (S)-1-Pyrroline-5-carboxylate + NADP+ + 2 H2O <=> L-Glutamate + NADPH + H+ (R00708, EC 1.2.1.88). Catalysed by 1-pyrroline-5-carboxylate dehydrogenase: L083_2276.
- L-Alanine <=> Pyruvate. L-Alanine + 2-Oxoglutarate <=> Pyruvate + L-Glutamate (R00258, EC 2.6.1.2). Catalysed by alanine-synthesizing transaminase: aat3 (L083_2385).
- Pyruvate => L-Alanine. L-Alanine + NAD+ + H2O <=> Pyruvate + Ammonia + NADH + H+ (R00396, EC 1.4.1.1). Catalysed by alanine dehydrogenase: ald (L083_5783).
- L-Aspartate <=> Oxaloacetate. L-Aspartate + 2-Oxoglutarate <=> Oxaloacetate + L-Glutamate (R00355, EC 2.6.1.1). Catalysed by aspartate aminotransferase: L083_2740.
- L-Aspartate => Oxaloacetate. L-Aspartate + H2O + Oxygen <=> Oxaloacetate + Ammonia + Hydrogen peroxide (R00357, EC 1.4.3.16). Catalysed by L-aspartate oxidase: nadB (L083_7857).
- L-Aspartate <=> L-Asparagine. ATP + L-Aspartate + L-Glutamine + H2O <=> AMP + Diphosphate + L-Asparagine + L-Glutamate (R00578, EC 6.3.5.4). Catalysed by asparagine synthase (glutamine-hydrolysing): asnB (L083_3121), L083_3225, L083_6430.
- L-Aspartate => N6-(1,2-Dicarboxyethyl)-AMP. GTP + IMP + L-Aspartate <=> GDP + Orthophosphate + N6-(1,2-Dicarboxyethyl)-AMP (R01135, EC 6.3.4.4). Catalysed by adenylosuccinate synthase: purA (L083_0124), L083_6284.
- N6-(1,2-Dicarboxyethyl)-AMP => Fumarate. N6-(1,2-Dicarboxyethyl)-AMP <=> Fumarate + AMP (R01083, EC 4.3.2.2). Catalysed by adenylosuccinate lyase: purB (L083_0129).
- L-Aspartate => N-Carbamoyl-L-aspartate. Carbamoyl phosphate + L-Aspartate <=> Orthophosphate + N-Carbamoyl-L-aspartate (R01397, EC 2.1.3.2). Catalysed by aspartate carbamoyltransferase catalytic subunit: pyrB (L083_5931).
- L-Aspartate => N-(L-Arginino)succinate. ATP + L-Citrulline + L-Aspartate <=> AMP + Diphosphate + N-(L-Arginino)succinate (R01954, EC 6.3.4.5). Catalysed by argininosuccinate synthase: argG (L083_5867).
- N-(L-Arginino)succinate => Fumarate. N-(L-Arginino)succinate <=> Fumarate + L-Arginine (R01086, EC 4.3.2.1). Catalysed by argininosuccinate lyase: argH (L083_5865).

Compounds on the reference map, across all species
Ammonia; Pyruvate; L-Glutamate; 2-Oxoglutarate; Oxaloacetate; L-Alanine; Succinate; L-Aspartate; L-Glutamine; Fumarate; L-Asparagine; Citrate; Carbamoyl phosphate; Succinate semialdehyde; 4-Aminobutanoate; D-Glucosamine 6-phosphate; D-Aspartate; N-Carbamoyl-L-aspartate; 2-Oxoglutaramate; N-Acetyl-L-aspartate; 2-Oxosuccinamate; 5-Phosphoribosylamine; N-(L-Arginino)succinate; N6-(1,2-Dicarboxyethyl)-AMP; (S)-1-Pyrroline-5-carboxylate; N-Acetylaspartylglutamate; beta-Citryl-L-glutamate; N-Acetylaspartylglutamylglutamate

This pathway is Alanine, aspartate and glutamate metabolism - Actinoplanes sp. N902-109.
KEGG pathway actn00250
Class: Metabolism > Amino acid metabolism

Related pathways
- Glycolysis / Gluconeogenesis; Citrate cycle (TCA cycle); Arginine biosynthesis; Purine metabolism; Pyrimidine metabolism; Glycine, serine and threonine metabolism; Monobactam biosynthesis; Lysine biosynthesis; Arginine and proline metabolism; Histidine metabolism; beta-Alanine metabolism; Cyanoamino acid metabolism; D-Amino acid metabolism; Glutathione metabolism; Amino sugar and nucleotide sugar metabolism; Pyruvate metabolism; Glyoxylate and dicarboxylate metabolism; Butanoate metabolism; C5-Branched dibasic acid metabolism; Nicotinate and nicotinamide metabolism; Pantothenate and CoA biosynthesis; Porphyrin metabolism; Nitrogen metabolism
